One subsystem of AGORA2 Lactobacillus brevis subsp gravesensis ATCC 27305, a genome-scale metabolic model of Lactobacillus brevis subsp gravesensis ATCC 27305, version 2.01: 5 reactions and 6 genes.
Reactions are grouped by the subsystem they have in other AGORA2 strains.

1. N-acetylglutamate synthase, EC 2.3.1.1
   Acetyl-CoA + L-glutamate -> N-acetyl-L-glutamate(2-) + CoA + H+  (cytoplasm)
   Genes: 525310.3.1290_2.peg or 525310.3.1756_19_1.peg or 525310.3.1756_19_1.peg
   MetaNetX MNXR30582

2. Acetylornithine deacetylase, reversible, EC 3.5.1.14, 3.5.1.16
   N(2)-acetyl-L-ornithine + H2O <-> Acetate + Ornithine  (cytoplasm)
   Genes: 525310.3.1643_14.peg or 525310.3.1758_8.peg
   MetaNetX MNXR30607

3. ornithine carbamoyltransferase, EC 2.1.3.3
   Carbamoyl phosphate + Ornithine <-> L-citrulline + H+ + phosphate  (cytoplasm)
   Genes: 525310.3.375_21.peg
   MetaNetX MNXR51003

4. N-acetyl-g-glutamyl-phosphate reductase, EC 1.2.1.38
   2-acetamido-5-oxopentanoate + NADP+ + phosphate <-> N-acetyl-L-gamma-glutamyl phosphate(3-) + H+ + NADPH  (cytoplasm)
   Genes: 525310.3.1757_5.peg
   MetaNetX MNXR571

5. L-Glutamate 5-Semialdehyde Dehydratase (Spontaneous)
   L-Glutamate 5-semialdehyde -> 1-Pyrroline-5-carboxylate + H2O + H+  (cytoplasm)
   Rhea 28237; KEGG R03314; MetaNetX MNXR99897

Genes: 525310.3.1290_2.peg, 525310.3.1756_19_1.peg, 525310.3.1643_14.peg, 525310.3.1758_8.peg, 525310.3.1757_5.peg, 525310.3.375_21.peg

Subsystem: Urea cycle